A KEGG organism pathway
Organism: Vibrio antiquarius (Prokaryotes > Bacteria > other Gammaproteobacteria > Vibrio) (part 2 of 2)
Derived from the reference map by orthology, which does not show that the pathway is active here.

Further reactions
Pyruvate <=> Acetyl-CoA. Pyruvate + CoA + NAD+ <=> Acetyl-CoA + CO2 + NADH + H+ (R00209, EC 1.2.1.104). Catalysed by pyruvate dehydrogenase E1 component: VEA_002550; dihydrolipoyl dehydrogenase: VEA_002318, VEA_002552; pyruvate dehydrogenase E2 component (dihydrolipoyllysine-residue acetyltransferase): VEA_002551.
Pyruvate <=> Acetyl-CoA. Acetyl-CoA + Formate <=> CoA + Pyruvate (R00212, EC 2.3.1.54). Catalysed by formate C-acetyltransferase: VEA_003976.
Succinate semialdehyde <=> Succinate. Succinate semialdehyde + NAD+ + H2O <=> Succinate + NADH + H+ (R00713, EC 1.2.1.16). Catalysed by succinate-semialdehyde dehydrogenase / glutarate-semialdehyde dehydrogenase: VEA_002442.
Succinate semialdehyde <=> Succinate. Succinate semialdehyde + NADP+ + H2O <=> Succinate + NADPH + H+ (R00714, EC 1.2.1.16, 1.2.1.79). Catalysed by succinate-semialdehyde dehydrogenase / glutarate-semialdehyde dehydrogenase: VEA_002442.
L-Glutamate <=> L-Glutamine. 2 L-Glutamate + NADP+ <=> L-Glutamine + 2-Oxoglutarate + NADPH + H+ (R00114, EC 1.4.1.13). Catalysed by glutamate synthase (NADPH) large chain: VEA_004466, VEA_004468; glutamate synthase (NADPH) small chain: VEA_004467, VEA_004469.
L-Glutamate <=> 2-Oxoglutarate. L-Glutamate + NAD+ + H2O <=> 2-Oxoglutarate + Ammonia + NADH + H+ (R00243, EC 1.4.1.2). Catalysed by glutamate dehydrogenase: VEA_003435.
2-Oxoglutarate <=> Succinyl-CoA. 2-Oxoglutarate + CoA + NAD+ <=> Succinyl-CoA + CO2 + NADH + H+ (R08549, EC 1.2.1.105). Catalysed by 2-oxoglutarate dehydrogenase E1 component: VEA_004112; dihydrolipoyl dehydrogenase: VEA_002318, VEA_002552; 2-oxoglutarate dehydrogenase E2 component (dihydrolipoamide succinyltransferase): VEA_004111.
L-Glutamate <=> L-Glutamyl-tRNA(Glu). tRNA(Glu) + L-Glutamate + ATP <=> L-Glutamyl-tRNA(Glu) + Diphosphate + AMP (R05578, EC 6.1.1.17). Catalysed by glutamyl-tRNA synthetase: VEA_004184.
L-Glutamyl-tRNA(Glu) <=> (S)-4-Amino-5-oxopentanoate. L-Glutamyl-tRNA(Glu) + NADPH + H+ <=> (S)-4-Amino-5-oxopentanoate + tRNA(Glu) + NADP+ (R04109, EC 1.2.1.70). Catalysed by glutamyl-tRNA reductase: VEA_004204.
(S)-4-Amino-5-oxopentanoate <=> 5-Aminolevulinate. 5-Aminolevulinate <=> (S)-4-Amino-5-oxopentanoate (R02272, EC 5.4.3.8). Catalysed by glutamate-1-semialdehyde 2,1-aminomutase: VEA_002591.
5-Aminolevulinate <=> Porphobilinogen. 2 5-Aminolevulinate <=> Porphobilinogen + 2 H2O (R00036, EC 4.2.1.24). Catalysed by porphobilinogen synthase: VEA_001919.
Porphobilinogen <=> Hydroxymethylbilane. 4 Porphobilinogen + H2O <=> Hydroxymethylbilane + 4 Ammonia (R00084, EC 2.5.1.61). Catalysed by hydroxymethylbilane synthase: VEA_002106.
Hydroxymethylbilane <=> Uroporphyrinogen III. Hydroxymethylbilane <=> Uroporphyrinogen III + H2O (R03165, EC 4.2.1.75). Catalysed by uroporphyrinogen-III synthase: VEA_002105.
Uroporphyrinogen III <=> Precorrin 2. 2 S-Adenosyl-L-methionine + Uroporphyrinogen III <=> 2 S-Adenosyl-L-homocysteine + Precorrin 2 (R03194, EC 2.1.1.107). Catalysed by uroporphyrin-III C-methyltransferase: VEA_000072, VEA_001603, VEA_001708; uroporphyrin-III C-methyltransferase: VEA_002104.
Isocitrate <=> Glyoxylate. Isocitrate <=> Succinate + Glyoxylate (R00479, EC 4.1.3.1). Catalysed by isocitrate/methylisocitrate lyase: VEA_004371.
3-Phospho-D-glycerate <=> 3-Phosphonooxypyruvate. 3-Phospho-D-glycerate + NAD+ <=> 3-Phosphonooxypyruvate + NADH + H+ (R01513, EC 1.1.1.95). Catalysed by D-3-phosphoglycerate dehydrogenase / 2-oxoglutarate reductase: VEA_002479.
Glycerone phosphate <=> Methylglyoxal. Glycerone phosphate <=> Methylglyoxal + Orthophosphate (R01016, EC 4.2.3.3). Catalysed by methylglyoxal synthase: VEA_000319.
D-Ribose 5-phosphate <=> 5-Phospho-alpha-D-ribose 1-diphosphate. ATP + D-Ribose 5-phosphate <=> AMP + 5-Phospho-alpha-D-ribose 1-diphosphate (R01049, EC 2.7.6.1). Catalysed by ribose-phosphate pyrophosphokinase: VEA_004207.
Glutaconyl-1-CoA <=> Crotonoyl-CoA. Glutaconyl-1-CoA <=> Crotonoyl-CoA + CO2 (R03028, EC 1.3.8.6, 7.2.4.5). Catalysed by carboxybiotin decarboxylase: VEA_002526.
L-Serine <=> O-Acetyl-L-serine. L-Serine + Acetyl-CoA <=> O-Acetyl-L-serine + CoA (R00586, EC 2.3.1.30). Catalysed by serine O-acetyltransferase: VEA_002243.
Hydrogen sulfide + O-Acetyl-L-serine <=> Acetate + L-Cysteine. O-Acetyl-L-serine + Hydrogen sulfide <=> L-Cysteine + Acetate (R00897, EC 2.5.1.47). Catalysed by cysteine synthase: VEA_004017, VEA_004156.
L-Serine <=> 5,10-Methylenetetrahydromethanopterin. L-Serine + 5,6,7,8-Tetrahydromethanopterin <=> 5,10-Methylenetetrahydromethanopterin + Glycine + H2O (R09099, EC 2.1.2.1). Catalysed by glycine hydroxymethyltransferase: VEA_000232, VEA_004230.
2-Phospho-D-glycerate <=> 3-Phospho-D-glycerate (R01518, EC 5.4.2.12). Catalysed by 2,3-bisphosphoglycerate-independent phosphoglycerate mutase: VEA_002247.
alpha-D-Glucose 6-phosphate <=> beta-D-Fructose 6-phosphate (R02740, EC 5.3.1.9). Catalysed by glucose-6-phosphate isomerase: VEA_002341.
Homogentisate <=> 4-Maleylacetoacetate. Homogentisate + Oxygen <=> 4-Maleylacetoacetate (R02519, EC 1.13.11.5). Catalysed by homogentisate 1,2-dioxygenase: VEA_003654.
4-Maleylacetoacetate <=> 4-Fumarylacetoacetate (R03181, EC 5.2.1.2). Catalysed by maleylacetoacetate isomerase: VEA_003652.
4-Hydroxybenzoate <=> Phenol. 4-Hydroxybenzoate <=> Phenol + CO2 (R01238, EC 4.1.1.61). Catalysed by flavin prenyltransferase: VEA_001687.
3,4-Dihydroxybenzoate <=> 3-Carboxy-cis,cis-muconate. 3,4-Dihydroxybenzoate + Oxygen <=> 3-Carboxy-cis,cis-muconate (R01631, EC 1.13.11.3). Catalysed by protocatechuate 3,4-dioxygenase, beta subunit: VEA_001576.
Formate <=> CO2. Formate + NAD+ <=> H+ + CO2 + NADH (R00519, EC 1.17.1.9). Catalysed by formate dehydrogenase major subunit: VEA_001399, VEA_003494; formate dehydrogenase iron-sulfur subunit: VEA_003493; formate dehydrogenase subunit gamma: VEA_003492.
S-(Hydroxymethyl)glutathione <=> S-Formylglutathione. S-(Hydroxymethyl)glutathione + NAD+ <=> S-Formylglutathione + NADH + H+ (R06983, EC 1.1.1.284). Catalysed by S-(hydroxymethyl)glutathione dehydrogenase / alcohol dehydrogenase: VEA_000929.
S-Formylglutathione <=> Formate. S-Formylglutathione + H2O <=> Formate + Glutathione (R00527, EC 3.1.2.12). Catalysed by S-formylglutathione hydrolase: VEA_000930.
Methylamine <=> N-Methyl-L-glutamate. Methylamine + L-Glutamate <=> Ammonia + N-Methyl-L-glutamate (R01586, EC 2.1.1.21). Catalysed by methylamine---glutamate N-methyltransferase subunit C: VEA_000267.
D-Gluconic acid <=> 6-Phospho-D-gluconate. ATP + D-Gluconic acid <=> ADP + 6-Phospho-D-gluconate (R01737, EC 2.7.1.12). Catalysed by gluconokinase: VEA_001959.
2-Dehydro-3-deoxy-D-gluconate <=> (4S)-4,6-Dihydroxy-2,5-dioxohexanoate. 2-Dehydro-3-deoxy-D-gluconate + NAD+ <=> (4S)-4,6-Dihydroxy-2,5-dioxohexanoate + NADH + H+ (R01542, EC 1.1.1.127). Catalysed by 2-dehydro-3-deoxy-D-gluconate 5-dehydrogenase: VEA_000923.
L-Aspartate 4-semialdehyde <=> (2S,4S)-4-Hydroxy-2,3,4,5-tetrahydrodipicolinate. L-Aspartate 4-semialdehyde + Pyruvate <=> (2S,4S)-4-Hydroxy-2,3,4,5-tetrahydrodipicolinate + H2O (R10147, EC 4.3.3.7). Catalysed by 4-hydroxy-tetrahydrodipicolinate synthase: VEA_002793.
5-Hydroxyectoine <=> (2S,3S)-2-Acetamido-3-hydroxy-4-aminobutyrate. 5-Hydroxyectoine + H2O <=> (2S,3S)-2-Acetamido-3-hydroxy-4-aminobutyrate (R13638, EC 3.5.4.44). Catalysed by ectoine hydrolase: VEA_000632.
(2S,3S)-2-Acetamido-3-hydroxy-4-aminobutyrate <=> 4-Amino-L-allothreonine. (2S,3S)-2-Acetamido-3-hydroxy-4-aminobutyrate + H2O <=> 4-Amino-L-allothreonine + Acetate (R13639, EC 3.5.1.125). Catalysed by N2-acetyl-L-2,4-diaminobutanoate deacetylase: VEA_000633.
3-Hydroxypimeloyl-CoA <=> 3-Oxopimeloyl-CoA. 3-Hydroxypimeloyl-CoA + NAD+ <=> 3-Oxopimeloyl-CoA + NADH + H+ (R05305, EC 1.1.1.35). Catalysed by 3-hydroxyacyl-CoA dehydrogenase / enoyl-CoA hydratase / 3-hydroxybutyryl-CoA epimerase: VEA_002857; 3-hydroxyacyl-CoA dehydrogenase / enoyl-CoA hydratase / 3-hydroxybutyryl-CoA epimerase / enoyl-CoA isomerase: VEA_001988.
3-Oxopimeloyl-CoA <=> Glutaryl-CoA. 3-Oxopimeloyl-CoA + CoA <=> Glutaryl-CoA + Acetyl-CoA (R05586, EC 2.3.1.16). Catalysed by acetyl-CoA acyltransferase: VEA_001989, VEA_002856.
Ammonia <=> L-Glutamine. ATP + L-Glutamate + Ammonia <=> ADP + Orthophosphate + L-Glutamine (R00253, EC 6.3.1.2). Catalysed by glutamine synthetase: VEA_001905.
3'-Phosphoadenylyl sulfate <=> Adenylyl sulfate. 3'-Phosphoadenylyl sulfate + H2O <=> Adenylyl sulfate + Orthophosphate (R00508, EC 3.1.3.7). Catalysed by 3'(2'), 5'-bisphosphate nucleotidase: VEA_001881.
O-Succinyl-L-homoserine + Hydrogen sulfide <=> L-Homocysteine + Succinate (R01288, EC 2.5.1.48). Catalysed by cystathionine gamma-synthase: VEA_002306.
Thiosulfate <=> Sulfite. Thiosulfate + Cyanide ion <=> Sulfite + Thiocyanate (R01931, EC 2.8.1.1). Catalysed by thiosulfate/3-mercaptopyruvate sulfurtransferase: VEA_000488; thiosulfate sulfurtransferase: VEA_002142; thiosulfate sulfurtransferase: VEA_000724.
Thiosulfate <=> Tetrathionate. Tetrathionate + 2 e- <=> 2 Thiosulfate (R10150). Catalysed by tetrathionate reductase subunit A: VEA_003032; tetrathionate reductase subunit B: VEA_003034; tetrathionate reductase subunit C: VEA_003033.
D-Glucose 1-phosphate <=> UDP-glucose. UTP + D-Glucose 1-phosphate <=> Diphosphate + UDP-glucose (R00289, EC 2.7.7.9). Catalysed by UTP--glucose-1-phosphate uridylyltransferase: VEA_002361.
UDP-glucose <=> UDP-glucuronate. UDP-glucose + H2O + 2 NAD+ <=> UDP-glucuronate + 2 NADH + 2 H+ (R00286, EC 1.1.1.22). Catalysed by UDPglucose 6-dehydrogenase: VEA_001761.
O-Phospho-L-serine <=> L-Serine. O-Phospho-L-serine + H2O <=> L-Serine + Orthophosphate (R00582, EC 3.1.3.3). Catalysed by phosphoserine phosphatase: VEA_002634.
(R)-Lactate <=> Pyruvate. (R)-Lactate + NAD+ <=> Pyruvate + NADH + H+ (R00704, EC 1.1.1.28). Catalysed by D-lactate dehydrogenase (quinone): VEA_000051; D-lactate dehydrogenase: VEA_000855.
Ethanol <=> Acetaldehyde. Ethanol + NAD+ <=> Acetaldehyde + NADH + H+ (R00754, EC 1.1.1.1). Catalysed by S-(hydroxymethyl)glutathione dehydrogenase / alcohol dehydrogenase: VEA_000929; acetaldehyde dehydrogenase / alcohol dehydrogenase: VEA_002931; alcohol dehydrogenase: VEA_001472.
D-Fructose 1-phosphate <=> Glycerone phosphate. D-Fructose 1-phosphate <=> Glycerone phosphate + D-Glyceraldehyde (R02568, EC 4.1.2.13). Catalysed by fructose-bisphosphate aldolase, class II: VEA_002473.
alpha-D-Glucose <=> beta-D-Glucose (R01602, EC 5.1.3.3). Catalysed by aldose 1-epimerase: VEA_002663.
D-Glucose 1-phosphate <=> alpha-D-Glucose 6-phosphate (R00959, EC 5.4.2.2). Catalysed by phosphoglucomutase: VEA_004120.
Butanal <=> Butanoyl-CoA. Butanal + CoA + NAD+ <=> Butanoyl-CoA + NADH + H+ (R01172, EC 1.2.1.10). Catalysed by acetaldehyde dehydrogenase / alcohol dehydrogenase: VEA_002931.
Butanoyl-CoA <=> Crotonoyl-CoA. Butanoyl-CoA + NAD+ <=> Crotonoyl-CoA + NADH + H+ (R01171, EC 1.3.1.44). Catalysed by enoyl-[acyl-carrier protein] reductase / trans-2-enoyl-CoA reductase (NAD+): VEA_000169, VEA_003764.
Benzoyl phosphate <=> Benzoate. Benzoyl phosphate + H2O <=> Benzoate + Orthophosphate (R01421, EC 3.6.1.7). Catalysed by acylphosphatase: VEA_003410.
Pyridoxamine <=> Pyridoxal. Pyridoxamine + H2O + Oxygen <=> Pyridoxal + Ammonia + Hydrogen peroxide (R01710, EC 1.4.3.5). Catalysed by pyridoxamine 5'-phosphate oxidase: VEA_001014.
Pyridoxine <=> Pyridoxal. Pyridoxine + Oxygen <=> Pyridoxal + Hydrogen peroxide (R01711, EC 1.4.3.5). Catalysed by pyridoxamine 5'-phosphate oxidase: VEA_001014.
L-Homoserine <=> O-Phospho-L-homoserine. ATP + L-Homoserine <=> ADP + O-Phospho-L-homoserine (R01771, EC 2.7.1.39). Catalysed by homoserine kinase: VEA_004456.
O-Phospho-L-homoserine <=> L-Threonine. O-Phospho-L-homoserine + H2O <=> L-Threonine + Orthophosphate (R01466, EC 4.2.3.1). Catalysed by threonine synthase: VEA_004455.
L-Threonine <=> Glycine. L-Threonine <=> Glycine + Acetaldehyde (R00751, EC 4.1.2.48). Catalysed by threonine aldolase: VEA_000046.
L-Homoserine <=> L-Aspartate 4-semialdehyde. L-Homoserine + NAD+ <=> L-Aspartate 4-semialdehyde + NADH + H+ (R01773, EC 1.1.1.3). Catalysed by bifunctional aspartokinase / homoserine dehydrogenase 1: VEA_004457; bifunctional aspartokinase / homoserine dehydrogenase 2: VEA_002307.
L-Homoserine <=> L-Aspartate 4-semialdehyde. L-Homoserine + NADP+ <=> L-Aspartate 4-semialdehyde + NADPH + H+ (R01775, EC 1.1.1.3). Catalysed by bifunctional aspartokinase / homoserine dehydrogenase 1: VEA_004457; bifunctional aspartokinase / homoserine dehydrogenase 2: VEA_002307.
L-Homoserine <=> O-Succinyl-L-homoserine. Succinyl-CoA + L-Homoserine <=> CoA + O-Succinyl-L-homoserine (R01777, EC 2.3.1.46). Catalysed by homoserine O-succinyltransferase/O-acetyltransferase: VEA_003633.
Pectate <=> 4-(4-Deoxy-alpha-D-gluc-4-enuronosyl)-D-galacturonate. Pectate <=> 4-(4-Deoxy-alpha-D-gluc-4-enuronosyl)-D-galacturonate + Pectate (R02361, EC 4.2.2.9). Catalysed by pectate disaccharide-lyase: VEA_000914.
4-(4-Deoxy-alpha-D-gluc-4-enuronosyl)-D-galacturonate <=> 5-Dehydro-4-deoxy-D-glucuronate. 4-(4-Deoxy-alpha-D-gluc-4-enuronosyl)-D-galacturonate <=> 2 5-Dehydro-4-deoxy-D-glucuronate (R04382, EC 4.2.2.6). Catalysed by oligogalacturonide lyase: VEA_000912.
(S)-Lactate <=> Pyruvate. (S)-Lactate + NAD+ <=> Pyruvate + NADH + H+ (R00703, EC 1.1.1.27). Catalysed by L-lactate dehydrogenase: VEA_000852.
Trimethylamine N-oxide <=> Trimethylamine. Trimethylamine + 2 Ferricytochrome c + H2O <=> Trimethylamine N-oxide + 2 Ferrocytochrome c + 2 H+ (R02560, EC 1.7.2.3). Catalysed by trimethylamine-N-oxide reductase (cytochrome c): VEA_003825; trimethylamine-N-oxide reductase (cytochrome c): VEA_000871.
N-Succinyl-LL-2,6-diaminoheptanedioate <=> LL-2,6-Diaminoheptanedioate. N-Succinyl-LL-2,6-diaminoheptanedioate + H2O <=> Succinate + LL-2,6-Diaminoheptanedioate (R02734, EC 3.5.1.18). Catalysed by succinyl-diaminopimelate desuccinylase: VEA_002797.
LL-2,6-Diaminoheptanedioate <=> meso-2,6-Diaminoheptanedioate (R02735, EC 5.1.1.7). Catalysed by diaminopimelate epimerase: VEA_002111.
meso-2,6-Diaminoheptanedioate <=> L-Lysine. meso-2,6-Diaminoheptanedioate <=> L-Lysine + CO2 (R00451, EC 4.1.1.20). Catalysed by diaminopimelate decarboxylase: VEA_001062, VEA_002110.
D-Fructose <=> D-Fructose 1-phosphate. Protein N(pi)-phospho-L-histidine + D-Fructose <=> Protein histidine + D-Fructose 1-phosphate (R03232, EC 2.7.1.202). Catalysed by fructose PTS system EIIA component: VEA_000704; fructose PTS system EIIB component: VEA_001308; fructose PTS system EIIBC or EIIC component: VEA_000224.
2-Carboxy-2,5-dihydro-5-oxofuran-2-acetate <=> 2-Oxo-2,3-dihydrofuran-5-acetate. 2-Carboxy-2,5-dihydro-5-oxofuran-2-acetate <=> 2-Oxo-2,3-dihydrofuran-5-acetate + CO2 (R03470, EC 4.1.1.44). Catalysed by 4-carboxymuconolactone decarboxylase: VEA_001032, VEA_001374.
3-Hydroxy-3-(4-methylpent-3-en-1-yl)glutaryl-CoA <=> 7-Methyl-3-oxo-6-octenoyl-CoA. 3-Hydroxy-3-(4-methylpent-3-en-1-yl)glutaryl-CoA <=> 7-Methyl-3-oxo-6-octenoyl-CoA + Acetate (R08090, EC 4.1.3.4). Catalysed by hydroxymethylglutaryl-CoA lyase: VEA_000381, VEA_001540.
7-Methyl-3-oxo-6-octenoyl-CoA <=> 5-Methylhex-4-enoyl-CoA + Acetyl-CoA. 7-Methyl-3-oxo-6-octenoyl-CoA + CoA <=> 5-Methylhex-4-enoyl-CoA + Acetyl-CoA (R08091, EC 2.3.1.16). Catalysed by acetyl-CoA acyltransferase: VEA_001989, VEA_002856.
(2E)-5-Methylhexa-2,4-dienoyl-CoA <=> 3-Hydroxy-5-methylhex-4-enoyl-CoA. (2E)-5-Methylhexa-2,4-dienoyl-CoA + H2O <=> 3-Hydroxy-5-methylhex-4-enoyl-CoA (R08093, EC 4.2.1.17). Catalysed by 3-hydroxyacyl-CoA dehydrogenase / enoyl-CoA hydratase / 3-hydroxybutyryl-CoA epimerase: VEA_002857; 3-hydroxyacyl-CoA dehydrogenase / enoyl-CoA hydratase / 3-hydroxybutyryl-CoA epimerase / enoyl-CoA isomerase: VEA_001988.
3-Hydroxy-5-methylhex-4-enoyl-CoA <=> 5-Methyl-3-oxo-4-hexenoyl-CoA. 3-Hydroxy-5-methylhex-4-enoyl-CoA + NAD+ <=> 5-Methyl-3-oxo-4-hexenoyl-CoA + NADH + H+ (R08094, EC 1.1.1.35). Catalysed by 3-hydroxyacyl-CoA dehydrogenase / enoyl-CoA hydratase / 3-hydroxybutyryl-CoA epimerase: VEA_002857; 3-hydroxyacyl-CoA dehydrogenase / enoyl-CoA hydratase / 3-hydroxybutyryl-CoA epimerase / enoyl-CoA isomerase: VEA_001988.
5-Methyl-3-oxo-4-hexenoyl-CoA <=> 3-Methylcrotonyl-CoA. 5-Methyl-3-oxo-4-hexenoyl-CoA + CoA <=> 3-Methylcrotonyl-CoA + Acetyl-CoA (R08095, EC 2.3.1.16). Catalysed by acetyl-CoA acyltransferase: VEA_001989, VEA_002856.
2-Aminoethylphosphonate <=> Phosphonoacetaldehyde. 2-Aminoethylphosphonate + Pyruvate <=> Phosphonoacetaldehyde + L-Alanine (R04152, EC 2.6.1.37). Catalysed by 2-aminoethylphosphonate-pyruvate transaminase: VEA_000767.
O-Phospho-L-serine <=> 3-Phosphonooxypyruvate. O-Phospho-L-serine + 2-Oxoglutarate <=> 3-Phosphonooxypyruvate + L-Glutamate (R04173, EC 2.6.1.52). Catalysed by phosphoserine aminotransferase: VEA_003748.
2,3,4,5-Tetrahydrodipicolinate <=> (2S,4S)-4-Hydroxy-2,3,4,5-tetrahydrodipicolinate. 2,3,4,5-Tetrahydrodipicolinate + NAD+ + H2O <=> (2S,4S)-4-Hydroxy-2,3,4,5-tetrahydrodipicolinate + NADH + H+ (R04198, EC 1.17.1.8). Catalysed by 4-hydroxy-tetrahydrodipicolinate reductase: VEA_004481.
2,3,4,5-Tetrahydrodipicolinate <=> (2S,4S)-4-Hydroxy-2,3,4,5-tetrahydrodipicolinate. 2,3,4,5-Tetrahydrodipicolinate + NADP+ + H2O <=> (2S,4S)-4-Hydroxy-2,3,4,5-tetrahydrodipicolinate + NADPH + H+ (R04199, EC 1.17.1.8). Catalysed by 4-hydroxy-tetrahydrodipicolinate reductase: VEA_004481.
Protoanemonin <=> cis-Acetylacrylate. Protoanemonin + H2O <=> cis-Acetylacrylate (R05510, EC 3.1.1.45). Catalysed by carboxymethylenebutenolidase: VEA_001605.
2,3,4,5-Tetrahydrodipicolinate <=> N-Succinyl-2-L-amino-6-oxoheptanedioate. Succinyl-CoA + 2,3,4,5-Tetrahydrodipicolinate + H2O <=> CoA + N-Succinyl-2-L-amino-6-oxoheptanedioate (R04365, EC 2.3.1.117). Catalysed by 2,3,4,5-tetrahydropyridine-2,6-dicarboxylate N-succinyltransferase: VEA_002679.
N-Succinyl-LL-2,6-diaminoheptanedioate <=> N-Succinyl-2-L-amino-6-oxoheptanedioate. N-Succinyl-LL-2,6-diaminoheptanedioate + 2-Oxoglutarate <=> N-Succinyl-2-L-amino-6-oxoheptanedioate + L-Glutamate (R04475, EC 2.6.1.17). Catalysed by acetylornithine/N-succinyldiaminopimelate aminotransferase: VEA_002275.
cis-4-Carboxymethylenebut-2-en-4-olide <=> 2-Maleylacetate. cis-4-Carboxymethylenebut-2-en-4-olide + H2O <=> 2-Maleylacetate (R03893, EC 3.1.1.45). Catalysed by carboxymethylenebutenolidase: VEA_001605.
Chloroacetaldehyde <=> Chloroacetic acid. Chloroacetaldehyde + NAD+ + H2O <=> Chloroacetic acid + NADH + H+ (R05286, EC 1.2.1.3). Catalysed by aldehyde dehydrogenase (NAD+): VEA_001293.
trans-3-Chloro-2-propene-1-ol <=> trans-3-Chloroallyl aldehyde. trans-3-Chloro-2-propene-1-ol + NAD+ <=> trans-3-Chloroallyl aldehyde + NADH + H+ (R05233, EC 1.1.1.1). Catalysed by S-(hydroxymethyl)glutathione dehydrogenase / alcohol dehydrogenase: VEA_000929; acetaldehyde dehydrogenase / alcohol dehydrogenase: VEA_002931; alcohol dehydrogenase: VEA_001472.
trans-3-Chloroallyl aldehyde <=> trans-3-Chloroacrylic acid. trans-3-Chloroallyl aldehyde + H2O <=> trans-3-Chloroacrylic acid + 2 H+ (R05237, EC 1.2.1.3). Catalysed by aldehyde dehydrogenase (NAD+): VEA_001293.
cis-3-Chloro-2-propene-1-ol <=> cis-3-Chloroallyl aldehyde. cis-3-Chloro-2-propene-1-ol + NAD+ <=> cis-3-Chloroallyl aldehyde + NADH + H+ (R05234, EC 1.1.1.1). Catalysed by S-(hydroxymethyl)glutathione dehydrogenase / alcohol dehydrogenase: VEA_000929; acetaldehyde dehydrogenase / alcohol dehydrogenase: VEA_002931; alcohol dehydrogenase: VEA_001472.
cis-3-Chloroallyl aldehyde <=> cis-3-Chloroacrylic acid. cis-3-Chloroallyl aldehyde + H2O <=> cis-3-Chloroacrylic acid + 2 H+ (R05238, EC 1.2.1.3). Catalysed by aldehyde dehydrogenase (NAD+): VEA_001293.
Benzoylacetyl-CoA <=> Benzoyl-CoA. Benzoylacetyl-CoA + CoA <=> Benzoyl-CoA + Acetyl-CoA (R05506, EC 2.3.1.16). Catalysed by acetyl-CoA acyltransferase: VEA_001989, VEA_002856.
cis-2-Chloro-4-carboxymethylenebut-2-en-1,4-olide <=> 2-Chloromaleylacetate. cis-2-Chloro-4-carboxymethylenebut-2-en-1,4-olide + H2O <=> 2-Chloromaleylacetate (R05511, EC 3.1.1.45). Catalysed by carboxymethylenebutenolidase: VEA_001605.
trans-4-Carboxymethylenebut-2-en-4-olide <=> 2-Maleylacetate. trans-4-Carboxymethylenebut-2-en-4-olide + H2O <=> 2-Maleylacetate (R06838, EC 3.1.1.45). Catalysed by carboxymethylenebutenolidase: VEA_001605.
2,5-Dichloro-carboxymethylenebut-2-en-4-olide <=> 2,5-Dichloro-4-oxohex-2-enedioate. 2,5-Dichloro-carboxymethylenebut-2-en-4-olide + H2O <=> 2,5-Dichloro-4-oxohex-2-enedioate (R06835, EC 3.1.1.45). Catalysed by carboxymethylenebutenolidase: VEA_001605.
4-Hydroxyphenacyl alcohol <=> 4-Hydroxybenzoate. 4-Hydroxyphenacyl alcohol + Oxygen <=> 4-Hydroxybenzoate + Formate (R01305, EC 1.13.11.41). Catalysed by 2,4'-dihydroxyacetophenone dioxygenase: VEA_000626.
1-Hydroxymethylnaphthalene <=> 1-Naphthaldehyde. 1-Hydroxymethylnaphthalene + NAD+ <=> 1-Naphthaldehyde + NADH + H+ (R06917, EC 1.1.1.1). Catalysed by S-(hydroxymethyl)glutathione dehydrogenase / alcohol dehydrogenase: VEA_000929; acetaldehyde dehydrogenase / alcohol dehydrogenase: VEA_002931; alcohol dehydrogenase: VEA_001472.
(2-Naphthyl)methanol <=> 2-Naphthaldehyde. (2-Naphthyl)methanol + NAD+ <=> 2-Naphthaldehyde + NADH + H+ (R06927, EC 1.1.1.1). Catalysed by S-(hydroxymethyl)glutathione dehydrogenase / alcohol dehydrogenase: VEA_000929; acetaldehyde dehydrogenase / alcohol dehydrogenase: VEA_002931; alcohol dehydrogenase: VEA_001472.
Trinitrotoluene <=> 4-Hydroxylamino-2,6-dinitrotoluene. Trinitrotoluene + 2 NADPH + 2 H+ <=> 4-Hydroxylamino-2,6-dinitrotoluene + 2 NADP+ + H2O (R08014, EC 1.-.-.-). Catalysed by nitroreductase / dihydropteridine reductase: VEA_001134; N-ethylmaleimide reductase: VEA_000261, VEA_000624, VEA_001682.
Trinitrotoluene <=> 4-Hydroxylamino-2,6-dinitrotoluene. Trinitrotoluene + 2 NADH + 2 H+ <=> 4-Hydroxylamino-2,6-dinitrotoluene + 2 NAD+ + H2O (R08017, EC 1.-.-.-). Catalysed by nitroreductase / dihydropteridine reductase: VEA_001134; N-ethylmaleimide reductase: VEA_000261, VEA_000624, VEA_001682.
Trinitrotoluene <=> 2-Hydroxylamino-4,6-dinitrotoluene. Trinitrotoluene + 2 NADH + 2 H+ <=> 2-Hydroxylamino-4,6-dinitrotoluene + 2 NAD+ + H2O (R08042, EC 1.-.-.-). Catalysed by nitroreductase / dihydropteridine reductase: VEA_001134; N-ethylmaleimide reductase: VEA_000261, VEA_000624, VEA_001682.
5-Fluoromuconolactone <=> 2-Maleylacetate. 5-Fluoromuconolactone + H2O <=> 2-Maleylacetate + Hydrofluoric acid (R08120, EC 3.1.1.45). Catalysed by carboxymethylenebutenolidase: VEA_001605.
4-Fluoromuconolactone <=> 2-Maleylacetate. 4-Fluoromuconolactone + H2O <=> 2-Maleylacetate + Hydrofluoric acid (R08121, EC 3.1.1.45). Catalysed by carboxymethylenebutenolidase: VEA_001605.
2,3,5-Trichlorodienelactone <=> 2,3,5-Trichloromaleylacetate. 2,3,5-Trichlorodienelactone + H2O <=> 2,3,5-Trichloromaleylacetate (R09136, EC 3.1.1.45). Catalysed by carboxymethylenebutenolidase: VEA_001605.
3-Chloro-2-methyldienelactone <=> 3-Chloro-2-methylmaleylacetate. 3-Chloro-2-methyldienelactone + H2O <=> 3-Chloro-2-methylmaleylacetate (R09220, EC 3.1.1.45). Catalysed by carboxymethylenebutenolidase: VEA_001605.
2-Chloro-5-methyl-cis-dienelactone <=> 2-Chloro-5-methylmaleylacetate. 2-Chloro-5-methyl-cis-dienelactone + H2O <=> 2-Chloro-5-methylmaleylacetate (R09222, EC 3.1.1.45). Catalysed by carboxymethylenebutenolidase: VEA_001605.
3,24-Dioxocholest-4-en-26-oyl-CoA <=> 3-Oxochol-4-en-24-oyl-CoA. 3,24-Dioxocholest-4-en-26-oyl-CoA + CoA <=> 3-Oxochol-4-en-24-oyl-CoA + Propanoyl-CoA (R13467, EC 2.3.1.16). Catalysed by acetyl-CoA acyltransferase: VEA_001989, VEA_002856.
3,22-Dioxochol-4-en-24-oyl-CoA <=> 3-Oxopregnene-20-carboxyl-CoA. 3,22-Dioxochol-4-en-24-oyl-CoA + CoA <=> 3-Oxopregnene-20-carboxyl-CoA + Acetyl-CoA (R13471, EC 2.3.1.16). Catalysed by acetyl-CoA acyltransferase: VEA_001989, VEA_002856.
3-[(3aS,4S,5R,7aS)-5-Hydroxy-7a-methyl-1-oxooctahydro-1H-inden-4-yl]-3-oxopropanoyl-CoA <=> (3aS,4S,5R,7aS)-5-Hydroxy-7a-methyl-1-oxooctahydro-1H-indene-4-carboxyl-CoA + Acetyl-CoA. 3-[(3aS,4S,5R,7aS)-5-Hydroxy-7a-methyl-1-oxooctahydro-1H-inden-4-yl]-3-oxopropanoyl-CoA + CoA <=> (3aS,4S,5R,7aS)-5-Hydroxy-7a-methyl-1-oxooctahydro-1H-indene-4-carboxyl-CoA + Acetyl-CoA (R13479, EC 2.3.1.16). Catalysed by acetyl-CoA acyltransferase: VEA_001989, VEA_002856.
9-Carboxy-6-methyl-3,7-dioxononanoyl-CoA <=> 7-Carboxy-4-methyl-5-oxoheptanoyl-CoA. 9-Carboxy-6-methyl-3,7-dioxononanoyl-CoA + CoA <=> 7-Carboxy-4-methyl-5-oxoheptanoyl-CoA + Acetyl-CoA (R13483, EC 2.3.1.16). Catalysed by acetyl-CoA acyltransferase: VEA_001989, VEA_002856.

Other genes on the map
VEA_003826: cytochrome c-type protein TorY [K03532]
VEA_003940: chaperone protein TorD [K03533]
VEA_004355: ferredoxin 2Fe-2S [K04755]
VEA_000872: cytochrome c-type protein TorY [K07821]
VEA_000921: putative pectin degradation protein [K26933; EC 4.2.99.25]

The pathway described above: Microbial metabolism in diverse environments - Vibrio antiquarius
KEGG pathway vex01120

Modules complete in this genome
Ectoine biosynthesis, aspartate => ectoine (M00033)
Pentose phosphate pathway (Pentose phosphate cycle) (M00004)
Pentose phosphate pathway, oxidative phase, glucose-6P => ribulose-5P (M00006)
Pentose phosphate pathway, non-oxidative phase, fructose-6P => ribose-5P (M00007)
Entner-Doudoroff pathway, glucose-6P => glyceraldehyde-3P + pyruvate (M00008)
Assimilatory sulfate reduction, sulfate => H2S (M00176)
Dissimilatory nitrate reduction, nitrate => ammonia (M00530)
Phosphate acetyltransferase-acetate kinase pathway, acetyl-CoA => acetate (M00579)
CAM (Crassulacean acid metabolism), dark (M00168)
Ectoine degradation, ectoine => aspartate (M00919)
Methylcitrate cycle (M00982)

Related pathways
Glycolysis / Gluconeogenesis; Citrate cycle (TCA cycle); Pentose phosphate pathway; Fructose and mannose metabolism; Ascorbate and aldarate metabolism; Purine metabolism; Glycine, serine and threonine metabolism; Lysine biosynthesis; Lysine degradation; Tyrosine metabolism; Phenylalanine metabolism; Chlorocyclohexane and chlorobenzene degradation; Benzoate degradation; Fluorobenzoate degradation; Phosphonate and phosphinate metabolism; Inositol phosphate metabolism; Pyruvate metabolism; Toluene degradation; Chloroalkane and chloroalkene degradation; Naphthalene degradation; Aminobenzoate degradation; Glyoxylate and dicarboxylate metabolism; Nitrotoluene degradation; Styrene degradation; Methane metabolism; Vitamin B6 metabolism; Nicotinate and nicotinamide metabolism; Pinene, camphor and geraniol degradation; Nitrogen metabolism; Sulfur metabolism; Caprolactam degradation
